One subsystem of KBase model GCF_001275345.1, a genome-scale metabolic model of Kocuria palustris: 18 reactions and 29 genes.
The model file names no subsystems; reactions are grouped by the subsystem or pathway that their identifiers have in BiGG, VMH, KEGG or MetaCyc, so a group may be only a fragment of its pathway.

1. GTP:oxaloacetate carboxy-lyase (adding GTP;phosphoenolpyruvate-forming), EC 4.1.1.32
   Oxaloacetate + GTP -> CO2 + GDP + Phosphoenolpyruvate  (cytosol)
   Genes: KPaMU14_RS11020

2. ATP:pyruvate 2-O-phosphotransferase, EC 2.7.1.40
   ATP + Pyruvate <-> ADP + Phosphoenolpyruvate + H+  (cytosol)
   Genes: KPaMU14_RS05985

3. 2-phospho-D-glycerate hydro-lyase (phosphoenolpyruvate-forming), EC 4.2.1.11
   2-Phospho-D-glycerate <-> H2O + Phosphoenolpyruvate  (cytosol)
   Genes: KPaMU14_RS02625

4. (S)-Lactate:NAD+ oxidoreductase, EC 1.1.1.27
   NAD + L-Lactate <-> NADH + Pyruvate + H+  (cytosol)
   Genes: KPaMU14_RS12075 and KPaMU14_RS03770

5. pyruvate:thiamin diphosphate acetaldehydetransferase (decarboxylating), EC 1.2.4.1, 2.2.1.6, 4.1.1.1
   Pyruvate + TPP + H+ -> CO2 + 2-Hydroxyethyl-ThPP  (cytosol)
   Genes: (KPaMU14_RS04360 and KPaMU14_RS04355) or KPaMU14_RS04700 or (KPaMU14_RS10930 and KPaMU14_RS10935)

6. 2-(alpha-Hydroxyethyl)thiamine diphosphate:lipoamide, EC 1.2.4.1
   Lipoamide + 2-Hydroxyethyl-ThPP <-> TPP + S-Acetyldihydrolipoamide  (cytosol)
   Genes: KPaMU14_RS04700 or (KPaMU14_RS10930 and KPaMU14_RS10935)

7. 2-Phospho-D-glycerate 2,3-phosphomutase, EC 5.4.2.1, 5.4.2.11, 5.4.2.12
   2-Phospho-D-glycerate <-> 3-Phosphoglycerate  (cytosol)
   Genes: KPaMU14_RS02085 and KPaMU14_RS00130

8. ATP:3-phospho-D-glycerate 1-phosphotransferase, EC 2.7.2.3
   ATP + 3-Phosphoglycerate <-> ADP + 1,3-Bisphospho-D-glycerate  (cytosol)
   Genes: KPaMU14_RS06105

9. D-Glyceraldehyde-3-phosphate:NAD+ oxidoreductase(phosphorylating), EC 1.2.1.12, 1.2.1.59
   NAD + Phosphate + Glyceraldehyde3-phosphate <-> NADH + H+ + 1,3-Bisphospho-D-glycerate  (cytosol)
   Genes: KPaMU14_RS06100

10. D-Glyceraldehyde-3-phosphate:NADP+ oxidoreductase(phosphorylating), EC 1.2.1.13, 1.2.1.59
   NADPH + H+ + 1,3-Bisphospho-D-glycerate -> NADP + Phosphate + Glyceraldehyde3-phosphate  (cytosol)
   Genes: KPaMU14_RS01305

11. D-glyceraldehyde-3-phosphate aldose-ketose-isomerase, EC 5.3.1.1
   Glyceraldehyde3-phosphate <-> Glycerone-phosphate  (cytosol)
   Genes: KPaMU14_RS06110

12. Ethanol:NAD+ oxidoreductase, EC 1.1.1.1, 1.1.1.71
   NAD + Ethanol <-> NADH + H+ + Acetaldehyde  (cytosol)
   Genes: KPaMU14_RS00490 and KPaMU14_RS06515 and KPaMU14_RS08920

13. Acetaldehyde:NAD+ oxidoreductase, EC 1.2.1.3, 1.2.1.5
   H2O + NAD + Acetaldehyde -> NADH + Acetate + 2 H+  (cytosol)
   Genes: KPaMU14_RS05310 and KPaMU14_RS05370 and KPaMU14_RS08910 and KPaMU14_RS06560

14. Acetate:CoA ligase (AMP-forming), EC 6.2.1.1
   ATP + CoA + Acetate <-> PPi + AMP + Acetyl-CoA + H+  (cytosol)
   Genes: KPaMU14_RS01955 and KPaMU14_RS10465 and KPaMU14_RS07675

15. alpha-D-Glucose 1-phosphate 1,6-phosphomutase, EC 5.4.2.2, 5.4.2.5
   Glucose-1-phosphate <-> D-glucose-6-phosphate  (cytosol)
   Genes: KPaMU14_RS01410

16. alpha-D-Glucose 6-phosphate ketol-isomerase, EC 5.1.3.15, 5.3.1.9
   D-glucose-6-phosphate <-> beta-D-Glucose 6-phosphate  (cytosol)
   Genes: KPaMU14_RS06135

17. beta-D-Glucose 6-phosphate ketol-isomerase, EC 5.3.1.9
   beta-D-Glucose 6-phosphate <-> D-fructose-6-phosphate  (cytosol)
   Genes: KPaMU14_RS06135

18. D-glucose 1-epimerase, EC 5.1.3.3
   D-Glucose <-> beta-D-Glucose  (cytosol)
   Genes: KPaMU14_RS10630

Subsystem: Glycolysis / Gluconeogenesis